One subsystem of AGORA2 Escherichia coli KTE119, a genome-scale metabolic model of Escherichia coli KTE119, version 2.01: 3 reactions and 1 gene.

- 3-Fluorocyclohexadiene-cis,cis-1,2-diol-1-carboxylate + NAD+ → 3-Fluorocatechol + CO2 + NADH in the cytosol. 3-fluorocyclohexadiene-cis,cis-1,2-diol-1-carboxylate:NAD+oxidoreductase (decarboxylating), encoded by WP_000347657.1.
- 4-Fluorocyclohexadiene-cis,cis-1,2-diol-1-carboxylate + NAD+ ⇌ 4-Fluorocatechol + CO2 + NADH in the cytosol. 4-fluorocyclohexadiene-cis,cis-1,2-diol-1-carboxylate:NAD+oxidoreductase (decarboxylating), encoded by WP_000347657.1.
- 5-Fluorocyclohexadiene-cis,cis-1,2-diol-1-carboxylate + NAD+ ⇌ 4-Fluorocatechol + CO2 + NADH in the cytosol. 5-Fluorocyclohexadiene-cis,cis-1,2-diol-1-carboxylate:NAD+oxidoreductase (decarboxylating), encoded by WP_000347657.1.

Subsystem: Fluorobenzoate degradation